Path2Models BMID000000142427: Styrene degradation
Organism: Azotobacter vinelandii CA
3 reactions and 4 genes.
The model assigns no subsystems; reactions are grouped by the KEGG pathway of their KEGG reaction, so a group may be only a fragment of its pathway. Arrows are two-way because the pipeline did not curate directions.

reaction | equation | compartment | EC | gene rule | PMID
Homogentisate:oxygen 1,2-oxidoreductase (decyclizing) | H(+) + 4-maleylacetoacetate ⇌ homogentisate + dioxygen | intracellular | 1.13.11.5 | AvCA_15350 | -
4-fumarylacetoacetate fumarylhydrolase | H2O + 4-fumarylacetoacetate(2-) ⇌ H(+) + acetoacetate + fumarate(2-) | intracellular | 3.7.1.2 | AvCA_50190 | -
R05509 | acetate + acryloyl-CoA(4-) ⇌ acrylate + acetyl-CoA(4-) | intracellular | 2.8.3.12 | AvCA_38210 or AvCA_38220 | -